A KEGG organism pathway
Organism: Synechococcus sp. CC9902 (Prokaryotes > Bacteria > Cyanobacteriota > Synechococcus)
Projected from a reference pathway through KEGG orthologs, so not all of it need apply to this organism.

[Reactions]
* UDP-glucose <=> UDP-glucuronate. UDP-glucose + H2O + 2 NAD+ <=> UDP-glucuronate + 2 NADH + 2 H+ (R00286, EC 1.1.1.22). Catalysed by UDPglucose 6-dehydrogenase: Syncc9902_0222.
* D-Ribulose 5-phosphate <=> D-Xylulose 5-phosphate (R01529, EC 5.1.3.1). Catalysed by ribulose-phosphate 3-epimerase: Syncc9902_1230.
* D-Ribulose <=> D-Ribulose 5-phosphate. ATP + D-Ribulose <=> ADP + D-Ribulose 5-phosphate (R01526, EC 2.7.1.47). Catalysed by D-ribulokinase: Syncc9902_1870.

This pathway is Pentose and glucuronate interconversions - Synechococcus sp. CC9902.
KEGG pathway sye00040
Class: Metabolism > Carbohydrate metabolism
